Histidine metabolism in Desulfovibrio desulfuricans (strain ATCC 27774 / DSM 6949)
Subsystem of Path2Models BMID000000140713, a genome-scale metabolic model of Desulfovibrio desulfuricans (strain ATCC 27774 / DSM 6949). It holds 10 reactions and 11 genes.
The model assigns no subsystems; reactions are grouped by the KEGG pathway of their KEGG reaction, so a group may be only a fragment of its pathway. Arrows are two-way because the pipeline did not curate directions.

1. 1-(5-phospho-D-ribosyl)-ATP:diphosphate phospho-alpha-D-ribosyl-transferase, EC 2.4.2.17
   ATP + 5-phosphoribosyl diphosphate <-> diphosphate(3-) + 1-(5-phospho-D-ribosyl)-ATP  (intracellular)
   Genes: Ddes_0360

2. 5-Amino-2-oxopentanoate:2-oxoglutarate aminotransferase, EC 2.6.1.9
   3-(imidazol-4-yl)-2-oxopropyl phosphate(2-) + L-glutamate <-> L-histidinol phosphate(1-) + 2-oxoglutarate  (intracellular)
   Genes: Ddes_0761

3. L-Histidinol-phosphate phosphohydrolase, EC 3.1.3.15
   L-histidinol(1+) + phosphate <-> L-histidinol phosphate(1-) + H2O  (intracellular)
   Genes: Ddes_0366 or Ddes_1985

4. D-erythro-1-(Imidazol-4-yl)glycerol 3-phosphate hydro-lyase, EC 4.2.1.19
   3-(imidazol-4-yl)-2-oxopropyl phosphate(2-) + H2O <-> D-erythro-1-(imidazol-4-yl)glycerol 3-phosphate(2-)  (intracellular)
   Genes: Ddes_1809

5. R04558, EC 2.4.2.-, 4.1.3.-
   H(+) + D-erythro-1-(imidazol-4-yl)glycerol 3-phosphate(2-) + 5-amino-1-(5-phospho-D-ribosyl)imidazole-4-carboxamide(2-) + L-glutamate <-> 5-[(5-phospho-1-deoxy-D-ribulos-1-ylimino)methylamino]-1-(5-phospho-D-ribosyl)imidazole-4-carboxamide + L-glutamine zwitterion  (intracellular)
   Genes: Ddes_0091 or Ddes_0090

6. N-(5'-Phospho-D-ribosylformimino)-5-amino-1- (5''-phospho-D-ribosyl)-4-imidazolecarboxamide ketol-isomerase, EC 5.3.1.16
   1-(5-phospho-D-ribosyl)-5-[(5-phospho-D-ribosylamino)methylideneamino]imidazole-4-carboxamide(4-) <-> 5-[(5-phospho-1-deoxy-D-ribulos-1-ylimino)methylamino]-1-(5-phospho-D-ribosyl)imidazole-4-carboxamide  (intracellular)
   Genes: Ddes_1811

7. 1-(5-phospho-D-ribosyl)-AMP 1,6-hydrolase, EC 3.5.4.19
   1-(5-phospho-D-ribosyl)-5-[(5-phospho-D-ribosylamino)methylideneamino]imidazole-4-carboxamide(4-) <-> 1-(5-phosphoribosyl)-5'-AMP + H2O  (intracellular)
   Genes: Ddes_0361

8. S-adenosyl-L-methionine:L-histidine N-methyltransferase, EC 2.1.1.-
   H(+) + S-adenosyl-L-homocysteine + N(pros)-methyl-L-histidine <-> L-histidine zwitterion + S-adenosyl-L-methionine  (intracellular)
   Genes: Ddes_2251

9. L-histidinal:NAD+ oxidoreductase, EC 1.1.1.23
   H2O + L-histidinal + NAD(+) <-> 2 H(+) + NADH(2-) + L-histidine zwitterion  (intracellular)
   Genes: Ddes_1051

10. L-Histidinol:NAD+ oxidoreductase, EC 1.1.1.23
   H(+) + NADH(2-) + L-histidinal <-> L-histidinol(1+) + NAD(+)  (intracellular)
   Genes: Ddes_1051